One subsystem of AGORA2 Enterococcus faecalis TX2137, a genome-scale metabolic model of Enterococcus faecalis TX2137, version 2.01: 5 reactions and 6 genes.

1. GD1b synthase
   CMP-N-acetyl-beta-neuraminate(2-) + ganglioside GM1 <-> CMP + GD1b + proton  (cytosol)
   Genes: HMPREF9494_RS09185

2. GD2 synthase
   N-Acetyl-D-galactosaminyl-1,4-beta-N-acetylneuraminyl-2,3-alpha-D- galactosyl-1,4-beta-D-glucosylceramide + CMP-N-acetyl-beta-neuraminate(2-) <-> CMP + GD2 + proton  (cytosol)
   Genes: HMPREF9494_RS09185

3. GQ1 synthase
   CMP-N-acetyl-beta-neuraminate(2-) + GT1a <-> CMP + GQ1 + proton  (cytosol)
   Genes: HMPREF9494_RS09185

4. GT1b synthase
   CMP-N-acetyl-beta-neuraminate(2-) + N-acetylneuraminosyl-D-galactosyl-N-acetyl-D-galactosaminyl-(N-acetylneuraminosyl)-D-galactosyl-D-glucosylceramide dianion <-> CMP + GT1b + proton  (cytosol)
   Genes: HMPREF9494_RS09185

5. Sialidase, Cytosol (Neu2)
   GT1b + Water -> N-acetylneuraminate + GD1b  (cytosol)
   Genes: HMPREF9494_RS05640 or WP_010710169.1 or HMPREF9494_RS09370 or HMPREF9494_RS06950 or HMPREF9494_RS05665

Genes: HMPREF9494_RS09185, HMPREF9494_RS05640, WP_010710169.1, HMPREF9494_RS09370, HMPREF9494_RS06950, HMPREF9494_RS05665

Subsystem: O-glycan degradation